Inositol phosphate metabolism in Campylobacter jejuni subsp jejuni LMG 23223
Subsystem of AGORA2 Campylobacter jejuni subsp jejuni LMG 23223, a genome-scale metabolic model of Campylobacter jejuni subsp jejuni LMG 23223, version 2.01. It holds 5 reactions and 6 genes.

1. 1-Phosphatidyl-1D-Myo-Inositol-3, 4-Bisphosphate 4-Phosphohydrolase (HMR_6549), EC 3.1.3.66
   H2O + 1-phosphatidyl-1D-myo-inositol 3,4-bisphosphate(5-) => 1-phosphatidyl-1D-myo-inositol 3-phosphate(3-) + phosphate  (cytosol)
   Genes: CJE104_RS07490

2. Inositol-1, 4, 5-Trisphosphate 3-Kinase (MI145PK)
   ATP + 1D-myo-inositol 1,4,5-trisphosphate(6-) => ADP + H+ + 1D-myo-inositol 1,3,4,5-tetrakisphosphate(8-)  (cytosol)
   Genes: CJE104_RS01240 or WP_002872963.1

3. Inositol-3, 4-Bisphosphate 4-Phosphatase (MI34PP), EC 3.1.3.66
   H2O + 1D-myo-Inositol 3,4-bisphosphate => 1D-myo-inositol 3-phosphate(2-) + phosphate  (cytosol)
   Genes: CJE104_RS07490

4. myo-Inositol-hexakisphosphate 6-phosphohydrolase (MINOHPPH)
   H2O + myo-inositol hexakisphosphate(12-) <=> myo-inositol 1,3,4,5,6-pentakisphosphate(10-) + phosphate  (cytosol)
   Genes: CJE104_RS00850 or CJE104_RS01025

5. ATP:1-phosphatidyl-1D-myo-inositol-4-phosphate 5-phosphotransferase (PMIPPT)
   ATP + 1-phosphatidyl-1D-myo-inositol 4-phosphate(3-) <=> ADP + H+ + phosphatidylinositol 4,5-bisphosphate  (cytosol)
   Genes: WP_002858728.1